Pyrimidine metabolism in Salmonella typhimurium (strain 14028s / SGSC 2262)
Subsystem of Path2Models BMID000000141920, a genome-scale metabolic model of Salmonella typhimurium (strain 14028s / SGSC 2262). It holds 80 reactions and 84 genes.
The model assigns no subsystems; reactions are grouped by the KEGG pathway of their KEGG reaction, so a group may be only a fragment of its pathway. Arrows are two-way because the pipeline did not curate directions.

reaction | equation | compartment | EC | gene rule | PMID
MNXR56029_i: ATP:UMP phosphotransferase | UDP + ADP ⇌ ATP + UMP(2-) | intracellular | 2.7.4.14, 2.7.4.22, 2.7.4.25, 2.7.4.4 | STM14_0259 or STM14_1109 or MetaCyc_GH9O_279_MONOMER or MetaCyc_GH9O_2533_MONOMER | -
MNXR56037_i: UMP:diphosphate phospho-alpha-D-ribosyltransferase | uracil + 5-phosphoribosyl diphosphate ⇌ diphosphate(3-) + UMP(2-) | intracellular | 2.4.2.9 | STM14_3062 or MetaCyc_GH9O_446_MONOMER | -
MNXR55810_i: Orotidine-5'-phosphate:diphosphate phospho-alpha-D-ribosyl-transferase | orotate + 5-phosphoribosyl diphosphate ⇌ diphosphate(3-) + orotidine 5'-phosphate(3-) | intracellular | 2.4.2.10 | STM14_4495 or MetaCyc_GH9O_4621_MONOMER | -
MNXR3967_i: orotidine-5'-phosphate carboxy-lyase (UMP-forming) | H(+) + orotidine 5'-phosphate(3-) ⇌ CO(2) + UMP(2-) | intracellular | 4.1.1.23 | STM14_2064 or MetaCyc_GH9O_1541_MONOMER | -
MNXR5306_i: ATP:uridine 5'-phosphotransferase | H(+) + ADP + UMP(2-) ⇌ uridine + ATP | intracellular | 2.7.1.48 | STM14_2618 or MetaCyc_GH9O_904_MONOMER | -
MNXR59210_i: UTP:uridine 5'-phosphotransferase | 2 H(+) + UDP + UMP(2-) ⇌ UTP (3-) + uridine | intracellular | 2.7.1.48 | STM14_2618 | -
MNXR56043_i: GTP:uridine 5'-phosphotransferase | H(+) + uridine + GTP ⇌ H(+) + GDP(2-) + UMP(2-) | intracellular | 2.7.1.48 | STM14_2618 or MetaCyc_GH9O_904_MONOMER | -
MNXR55181_i: GTP:cytidine 5'-phosphotransferase | H(+) + cytidine + GTP ⇌ H(+) + GDP(2-) + CMP | intracellular | 2.7.1.-, 2.7.1.48 | STM14_2618 | -
MNXR56044_i: ITP:uridine 5'-phosphotransferase | 2 H(+) + UMP(2-) + IDP ⇌ uridine + ITP(3-) | intracellular | 2.7.1.48 | STM14_2618 | -
MNXR59209_i: ITP:cytidine 5'-phosphotransferase | 2 H(+) + CMP + IDP ⇌ cytidine + ITP(3-) | intracellular | 2.7.1.48 | STM14_2618 | -
MNXR1376_i: ATP:cytidine 5'-phosphotransferase | H(+) + CMP + ADP ⇌ ATP + cytidine | intracellular | 2.7.1.-, 2.7.1.48, 2.7.1.76 | STM14_2618 | -
MNXR59163_i: UTP:cytidine 5'-phosphotransferase | 2 H(+) + UDP + CMP ⇌ UTP (3-) + cytidine | intracellular | 2.7.1.48 | STM14_2618 | -
MNXR59265_i: dATP:cytidine 5'-phosphotransferase | H(+) + CMP + dADP ⇌ dATP + cytidine | intracellular | 2.7.1.48 | STM14_2618 | -
MNXR59318_i: dGTP:cytidine 5'-phosphotransferase | 2 H(+) + CMP + dGDP ⇌ cytidine + dGTP(3-) | intracellular | 2.7.1.48 | STM14_2618 | -
MNXR59319_i: dTTP:cytidine 5'-phosphotransferase | 2 H(+) + dTDP + CMP ⇌ cytidine + dTTP(3-) | intracellular | 2.7.1.48 | STM14_2618 | -
MNXR59359_i: dCTP:cytidine 5'-phosphotransferase | 2 H(+) + CMP + dCDP ⇌ cytidine + dCTP(3-) | intracellular | 2.7.1.48 | STM14_2618 | -
MNXR59360_i: dUTP:cytidine 5'-phosphotransferase | 2 H(+) + CMP + dUDP ⇌ cytidine + dUTP(3-) | intracellular | 2.7.1.48 | STM14_2618 | -
MNXR3877_i: Cytidine-5'-monophosphate phosphohydrolase | H2O + CMP ⇌ cytidine + phosphate | intracellular | 3.1.3.1, 3.1.3.2, 3.1.3.5 | STM14_0582 or STM14_2875 or STM14_3530 or STM14_5477 | -
MNXR1374_i: Cytidine aminohydrolase | H(+) + H2O + cytidine ⇌ NH4(+) + uridine | intracellular | 3.5.4.5 | STM14_2690 or MetaCyc_GH9O_831_MONOMER | -
MNXR1476_i: CTP aminohydrolase | H(+) + H2O + CTP(3-) ⇌ UTP (3-) + NH4(+) | intracellular | 3.5.4.13 | STM14_2617 | -
MNXR1317_i: UTP:ammonia ligase (ADP-forming) | 2 H(+) + CTP(3-) + ADP + phosphate ⇌ UTP (3-) + NH4(+) + ATP | intracellular | 6.3.4.2 | STM14_3558 | -
MNXR1306_i: Cytosine aminohydrolase | H(+) + H2O + cytosine ⇌ NH4(+) + uracil | intracellular | 3.5.4.1 | STM14_4025 or MetaCyc_GH9O_4148_MONOMER | -
MNXR1475_i: dCTP aminohydrolase | H(+) + H2O + dCTP(3-) ⇌ NH4(+) + dUTP(3-) | intracellular | 3.5.4.13, 3.5.4.14 | STM14_2617 or MetaCyc_GH9O_905_MONOMER | -
MNXR59355_i: dUTP:uridine 5'-phosphotransferase | 2 H(+) + dUDP + UMP(2-) ⇌ uridine + dUTP(3-) | intracellular | 2.7.1.48 | STM14_2618 | -
MNXR4651_i: 2'-Deoxyuridine 5'-triphosphate:oxydized-thioredoxin 2'-oxidoreductase | thioredoxin disulfide + H2O + dUTP(3-) ⇌ UTP (3-) + thioredoxin | intracellular | 1.17.4.2 | STM14_5343 | -
MNXR55892_i: 2'-Deoxyuridine 5'-diphosphate:oxidized-thioredoxin 2'-oxidoreductase | thioredoxin + UDP ⇌ thioredoxin disulfide + H2O + dUDP | intracellular | 1.17.4.1 | STM14_2812 or STM14_2813 or STM14_3389 or STM14_3390 | -
MNXR55763_i: ATP:dUDP phosphotransferase | H(+) + ATP + dUDP ⇌ dUTP(3-) + ADP | intracellular | 2.7.4.6 | STM14_3098 | -
MNXR1816_i: dUTP nucleotidohydrolase | H2O + dUTP(3-) ⇌ H(+) + diphosphate(3-) + dUMP | intracellular | 3.6.1.19, 3.6.1.23 | STM14_4493 or STM14_3747 or MetaCyc_GH9O_4619_MONOMER | -
MNXR56041_i: ATP:dUMP phosphotransferase | dUDP + ADP ⇌ dUMP + ATP | intracellular | 2.7.4.14, 2.7.4.22, 2.7.4.25, 2.7.4.4, 2.7.4.9, 2.7.4.- | STM14_1373 | -
MNXR1812_i: ATP:deoxyuridine 5'-phosphotransferase | H(+) + dUMP + ADP ⇌ ATP + 2'-deoxyuridine | intracellular | 2.7.1.21, 2.7.1.76 | STM14_2114 | -
MNXR1478_i: Deoxycytidine aminohydrolase | H(+) + H2O + 2'-deoxycytidine ⇌ NH4(+) + 2'-deoxyuridine | intracellular | 3.5.4.14, 3.5.4.5 | STM14_2690 | -
MNXR1813_i: deoxyuridine:orthophosphate 2-deoxy-D-ribosyltransferase | 2'-deoxyuridine + phosphate ⇌ uracil + 2-deoxy-alpha-D-ribose 1-phosphate(2-) | intracellular | 2.4.2.1, 2.4.2.2, 2.4.2.23, 2.4.2.4 | STM14_5490 or STM14_5488 | -
MNXR5093_i: thymidine:phosphate deoxy-alpha-D-ribosyltransferase | thymidine + phosphate ⇌ thymine + 2-deoxy-alpha-D-ribose 1-phosphate(2-) | intracellular | 2.4.2.2, 2.4.2.4 | STM14_5488 or MetaCyc_GH9O_5737_MONOMER | -
MNXR9867_i: 5-Methylcytosine aminohydrolase | H(+) + H2O + 5-methylcytosine ⇌ NH4(+) + thymine | intracellular | 3.5.4.1 | STM14_4025 | -
MNXR9422_i: 5,6-Dihydrothymine:NAD+ oxidoreductase | H(+) + NADH(2-) + thymine ⇌ 5,6-dihydrothymine + NAD(+) | intracellular | 1.3.1.1 | MetaCyc_GH9O_827_MONOMER | -
MNXR5700_i: (S)-dihydroorotate:NAD+ oxidoreductase | H(+) + NADH(2-) + orotate ⇌ (S)-dihydroorotate + NAD(+) | intracellular | 1.3.1.14, 1.3.3.2, 1.3.99.11 | STM14_1200 or MetaCyc_GH9O_2498_MONOMER | -
MNXR1576_i: (S)-dihydroorotate amidohydrolase | H2O + (S)-dihydroorotate ⇌ H(+) + N-carbamoyl-L-aspartate(2-) | intracellular | 3.5.2.3 | STM14_1332 or STM14_5336 or MetaCyc_GH9O_2364_MONOMER or MetaCyc_GH9O_5584_MONOMER | -
MNXR856_i: carbamoyl-phosphate:L-aspartate carbamoyltransferase | H(+) + N-carbamoyl-L-aspartate(2-) + phosphate ⇌ carbamoyl phosphate(2-) + L-aspartate(1-) | intracellular | 2.1.3.2 | STM14_5352 or STM14_5353 or MetaCyc_GH9O_5602_MONOMER or MetaCyc_GH9O_5603_MONOMER | -
MNXR33037_i: hydrogen-carbonate:L-glutamine amido-ligase (ADP-forming, carbamate-phosphorylating) | H2O + 2 ATP + L-glutamine zwitterion + bicarbonate ⇌ 2 H(+) + carbamoyl phosphate(2-) + 2 ADP + L-glutamate + phosphate | intracellular | 6.3.5.5 | STM14_0077 or STM14_0078 or MetaCyc_GH9O_81_MONOMER or MetaCyc_GH9O_82_MONOMER | -
MNXR32700_i: UTP:L-glutamine amido-ligase (ADP-forming) | 2 H(+) + CTP(3-) + ADP + L-glutamate + phosphate ⇌ UTP (3-) + H2O + ATP + L-glutamine zwitterion | intracellular | 6.3.4.2 | STM14_3558 or MetaCyc_GH9O_3657_MONOMER | -
MNXR59158_i: UTP:RNA uridylyltransferase | diphosphate(3-) + A 3'-phosphopolynucleotide ⇌ UTP (3-) + A 3'-phosphopolynucleotide | intracellular | 2.7.7.48, 2.7.7.52, 2.7.7.6 | STM14_4118 or STM14_4506 or STM14_4990 or STM14_4991 | -
MNXR59153_i: polyribonucleotide:phosphate uridylyltransferase | UDP + A 3'-phosphopolynucleotide ⇌ A 3'-phosphopolynucleotide + phosphate | intracellular | 2.7.7.8 | STM14_3964 | -
MNXR59157_i: CTP:RNA cytidylyltransferase (DNA-directed) | A 3'-phosphopolynucleotide + CTP(3-) ⇌ diphosphate(3-) + A 3'-phosphopolynucleotide | intracellular | 2.7.7.48, 2.7.7.6 | STM14_4118 or STM14_4506 or STM14_4990 or STM14_4991 | -
MNXR59155_i: polyribonucleotide:phosphate cytidylyltransferase | CDP + A 3'-phosphopolynucleotide ⇌ A 3'-phosphopolynucleotide + phosphate | intracellular | 2.7.7.8 | STM14_3964 | -
MNXR14584_i: Deoxycytidine triphosphate:DNA deoxynucleotidyltransferase (DNA-directed) | diphosphate(3-) + DNA ⇌ dCTP(3-) + DNA | intracellular | 2.7.7.7 | STM14_0273 or STM14_0309 or STM14_0569 or STM14_0754 or STM14_1374 or STM14_2281 or STM14_4631 or STM14_4809 or STM14_5372 or STM14_5475 or STM14_5586 | -
MNXR59354_i: dCTP:uridine 5'-phosphotransferase | 2 H(+) + dCDP + UMP(2-) ⇌ uridine + dCTP(3-) | intracellular | 2.7.1.48 | STM14_2618 | -
MNXR4649_i: 2'-Deoxyuridine 5'-triphosphate:oxydized-thioredoxin 2'-oxidoreductase | thioredoxin + CTP(3-) ⇌ thioredoxin disulfide + H2O + dCTP(3-) | intracellular | 1.17.4.2 | STM14_5343 | -
MNXR55764_i: ATP:dCDP phosphotransferase | H(+) + ATP + dCDP ⇌ dCTP(3-) + ADP | intracellular | 2.7.4.6 | STM14_3098 | -
MNXR5117_i: NADPH:oxidized-thioredoxin oxidoreductase | H(+) + thioredoxin disulfide + NADPH ⇌ thioredoxin + NADP(+) | intracellular | 1.6.4.5, 1.8.1.9 | STM14_1080 or MetaCyc_GH9O_2561_MONOMER | -
MNXR8993_i: 3-hydroxypropionate:NADP+ oxidoreductase | H(+) + 3-oxopropanoate + NADPH ⇌ NADP(+) + 3-hydroxypropanoate | intracellular | 1.1.1.-, 1.1.1.298 | STM14_1825 | -
MNXR55890_i: 2'-Deoxycytidine diphosphate:oxidized-thioredoxin 2'-oxidoreductase | thioredoxin + CDP ⇌ thioredoxin disulfide + H2O + dCDP | intracellular | 1.17.4.1 | STM14_2812 or STM14_2813 or STM14_3389 or STM14_3390 or MetaCyc_GH9O_705_MONOMER or MetaCyc_GH9O_706_MONOMER or MetaCyc_GH9O_3479_MONOMER or MetaCyc_GH9O_3480_MONOMER | -
MNXR55188_i: ATP:dCMP phosphotransferase | dCDP + ADP ⇌ dCMP(2-) + ATP | intracellular | 2.7.4.14, 2.7.4.25, 2.7.4.- | STM14_1109 or MetaCyc_GH9O_2533_MONOMER | -
MNXR3876_i: 2'-Deoxycytidine 5'-monophosphate phosphohydrolase | H2O + dCMP(2-) ⇌ 2'-deoxycytidine + phosphate | intracellular | 3.1.3.-, 3.1.3.5 | STM14_0582 or STM14_2875 or STM14_3530 or STM14_5477 | -
MNXR55753_i: dCDP nucleotidohydrolase | H2O + dCDP ⇌ H(+) + dCMP(2-) + phosphate | intracellular | 3.6.1.12, 3.6.1.15, 3.6.1.19, 3.6.1.6, 3.6.1.9 | STM14_1109 | -
MNXR59266_i: dATP:uridine 5'-phosphotransferase | H(+) + dADP + UMP(2-) ⇌ dATP + uridine | intracellular | 2.7.1.48 | STM14_2618 | -
MNXR59295_i: dGTP:uridine 5'-phosphotransferase | 2 H(+) + dGDP + UMP(2-) ⇌ uridine + dGTP(3-) | intracellular | 2.7.1.48 | STM14_2618 | -
MNXR59320_i: dTTP:uridine 5'-phosphotransferase | 2 H(+) + dTDP + UMP(2-) ⇌ uridine + dTTP(3-) | intracellular | 2.7.1.48 | STM14_2618 | -
MNXR14585_i: deoxythymidine triphosphate:DNA deoxynucleotidyltransferase (DNA-directed) | diphosphate(3-) + DNA ⇌ dTTP(3-) + DNA | intracellular | 2.7.7.7 | STM14_0273 or STM14_0309 or STM14_0569 or STM14_0754 or STM14_1374 or STM14_2281 or STM14_4631 or STM14_4809 or STM14_5372 or STM14_5475 or STM14_5586 | -
MNXR55761_i: ATP:dTDP phosphotransferase | H(+) + dTDP + ATP ⇌ dTTP(3-) + ADP | intracellular | 2.7.4.6 | STM14_3098 | -
MNXR3875_i: Uridine 5'-monophosphate phosphohydrolase | H2O + UMP(2-) ⇌ uridine + phosphate | intracellular | 3.1.3.1, 3.1.3.2, 3.1.3.25, 3.1.3.31, 3.1.3.5, 3.1.4.16 | STM14_0582 or STM14_2875 or STM14_3530 or STM14_5477 | -
MNXR4548_i: Uridine:phosphate alpha-D-ribosyltransferase | uridine + phosphate ⇌ uracil + alpha-D-ribose 1-phosphate(2-) | intracellular | 2.4.2.2, 2.4.2.3 | STM14_4774 or MetaCyc_GH9O_4914_MONOMER | -
MNXR5810_i: 5,6-Dihydrouracil:NAD+ oxidoreductase | H(+) + NADH(2-) + uracil ⇌ 5,6-dihydrouracil + NAD(+) | intracellular | 1.3.1.1 | MetaCyc_GH9O_827_MONOMER | -
MNXR3903_i: Uridine triphosphate pyrophosphohydrolase | H(+) + diphosphate(3-) + UMP(2-) ⇌ UTP (3-) + H2O | intracellular | 3.1.3.31, 3.1.4.1, 3.6.1.19, 3.6.1.23, 3.6.1.8, 3.6.1.9 | STM14_3559 or STM14_3747 | -
MNXR55759_i: ATP:UDP phosphotransferase | H(+) + UDP + ATP ⇌ UTP (3-) + ADP | intracellular | 2.7.4.6 | STM14_3098 | -
MNXR55756_i: UTP phosphohydrolase | H(+) + H(+) + UDP + phosphate ⇌ UTP (3-) + H2O | intracellular | 3.1.3.31, 3.1.3.8, 3.6.1.15, 3.6.1.28, 3.6.1.3, 3.6.1.39, 3.6.1.5, 3.6.1.6, 3.6.1.9, 3.6.3.44, 3.6.4.1, 3.6.4.12, 3.6.4.13, 3.6.4.2, 3.6.4.8, 3.6.4.9 | - | -
MNXR3899_i: CTP diphosphohydrolase (diphosphate-forming) | H2O + CTP(3-) ⇌ H(+) + diphosphate(3-) + CMP | intracellular | 3.6.1.-, 3.6.1.19, 3.6.1.8 | STM14_3559 or MetaCyc_GH9O_2040_MONOMER | -
MNXR9364_i: (S)-dihydroorotate:fumarate oxidoreductase | orotate + succinate(2-) ⇌ (S)-dihydroorotate + fumarate(2-) | intracellular | 1.3.98.1 | STM14_1200 or MetaCyc_GH9O_2498_MONOMER | -
MNXR59294_i: (S)-dihydroorotate:quinone oxidoreductase | orotate + a quinol ⇌ a quinone + (S)-dihydroorotate | intracellular | 1.3.5.2 | STM14_1200 | -
MNXR5095_i: 5,10-Methylenetetrahydrofolate:dUMP C-methyltransferase | (6R)-5,10-methylenetetrahydrofolate + dUMP ⇌ dTMP + dihydrofolate(2-) | intracellular | 2.1.1.45 | STM14_3617 or MetaCyc_GH9O_3723_MONOMER | -
MNXR55303_i: ATP:dTMP phosphotransferase | dTDP + ADP ⇌ dTMP + ATP | intracellular | 2.7.4.12, 2.7.4.9 | STM14_1373 or MetaCyc_GH9O_2320_MONOMER | -
MNXR3878_i: Thymidylate 5'-phosphohydrolase | H2O + dTMP ⇌ thymidine + phosphate | intracellular | 3.1.3.35, 3.1.3.5 | STM14_0582 or STM14_2875 or STM14_3530 or STM14_5477 | -
MNXR5091_i: ATP:thymidine 5'-phosphotransferase | H(+) + dTMP + ADP ⇌ ATP + thymidine | intracellular | 2.7.1.21 | STM14_2114 | -
MNXR39729_i: UDP-glucose glucophosphohydrolase | H2O + UDP-D-glucose(2-) ⇌ 2 H(+) + UMP(2-) + alpha-D-glucose 1-phosphate(2-) | intracellular | 3.6.1.45, 3.6.1.8, 3.6.1.9 | STM14_3559 | -
MNXR55754_i: UDP phosphohydrolase | UDP + H2O ⇌ H(+) + UMP(2-) + phosphate | intracellular | 3.1.3.31, 3.6.1.15, 3.6.1.22, 3.6.1.42, 3.6.1.5, 3.6.1.6, 3.6.1.9, 3.6.4.9 | - | -
MNXR34_i: 2',3'-Cyclic UMP 3'-nucleotidohydrolase | H2O + 2',3'-cyclic UMP ⇌ H(+) + 3'-UMP | intracellular | 3.1.4.16 | STM14_5287 | -
MNXR35_i: 2',3'-Cyclic CMP 3'-nucleotidohydrolase | H2O + 2',3'-cyclic CMP ⇌ H(+) + 3'-CMP | intracellular | 3.1.4.16 | STM14_5287 | -
MNXR55760_i: ATP:CDP phosphotransferase | H(+) + CDP + ATP ⇌ CTP(3-) + ADP | intracellular | 2.7.4.3, 2.7.4.6 | STM14_3098 | -
MNXR55788_i: CTP phosphohydrolase | H2O + CTP(3-) ⇌ H(+) + CDP + phosphate | intracellular | 3.1.3.2, 3.1.3.8, 3.1.4.16, 3.1.4.37, 3.6.1.15, 3.6.1.28, 3.6.1.3, 3.6.1.5, 3.6.1.6, 3.6.1.9, 3.6.3.44, 3.6.4.1, 3.6.4.12, 3.6.4.13, 3.6.4.2, 3.6.4.8, 3.6.4.9 | - | -
MNXR55182_i: ATP:CMP phosphotransferase | CDP + ADP ⇌ ATP + CMP | intracellular | 2.7.4.14, 2.7.4.25, 2.7.4.3 | STM14_1109 or MetaCyc_GH9O_2533_MONOMER | -
MNXR59079_i: CDP phosphohydrolase | H2O + CDP ⇌ H(+) + CMP + phosphate | intracellular | 3.1.3.2, 3.1.3.31, 3.1.4.16, 3.1.4.37, 3.6.1.15, 3.6.1.5, 3.6.1.6, 3.6.1.9, 3.6.4.9 | - | -